One subsystem of AGORA2 Escherichia coli KTE45, a genome-scale metabolic model of Escherichia coli KTE45, version 2.01: 86 reactions and 77 genes.

1. 2,3-Cyclic UMP 3-nucleotidohydrolase, EC 3.1.4.16
   2,3-cyclic UMP(1-) + H2O -> 3-UMP(2-) + H+  (cytosol)
   Genes: WGK_RS20720
   MetaNetX MNXR34

2. 2,3-Cyclic CMP 3-nucleotidohydrolase, EC 3.1.4.16
   2,3-Cyclic CMP + H2O -> 3-cmp + H+  (cytosol)
   Genes: WGK_RS20720
   MetaNetX MNXR35

3. 2,3-Cyclic AMP 3-nucleotidohydrolase, EC 3.1.4.16
   2,3-Cyclic AMP + H2O -> 3-AMP(2-) + H+  (cytosol)
   Genes: WGK_RS20720
   MetaNetX MNXR36

4. 2,3-Cyclic GMP 3-nucleotidohydrolase, EC 3.1.4.16
   2,3-Cyclic GMP + H2O -> 3-GMP + H+  (cytosol)
   Genes: WGK_RS20720
   MetaNetX MNXR37

5. Adenylate Kinase, EC 2.7.4.3
   AMP + ATP <-> 2 ADP  (cytosol)
   Genes: 1169362.3.1060_17.peg
   Rhea 12976; KEGG R00127; MetaNetX MNXR95450

6. Adentylate Kinase (GTP), EC 2.7.4.10, 2.7.4.4
   AMP + GTP <-> ADP + GDP  (cytosol)
   Genes: 1169362.3.1060_17.peg
   MetaNetX MNXR95452

7. Adenylate Cyclase, EC 4.6.1.1
   ATP -> 3,5-cyclic AMP(1-) + Diphosphate  (cytosol)
   Genes: (WGK_RS04620 or WP_000281691.1 or WGK_RS00950) or (WP_000281691.1 or WGK_RS04620 or WGK_RS00950)
   Rhea 15392; KEGG R00089; MetaNetX MNXR95444

8. 3, 5-Cyclic-Nucleotide Phosphodiesterase, EC 3.1.4.17, 3.1.4.53
   3,5-cyclic AMP(1-) + H2O -> AMP + H+  (cytosol)
   Genes: WGK_RS04735
   Rhea 25280; KEGG R00191; MetaNetX MNXR95886

9. ADPribose Diphosphatase, EC 3.6.1.13
   ADPribose + H2O -> AMP + 2 H+ + alpha-D-Ribose 5-phosphate  (cytosol)
   Genes: WGK_RS04725 or WP_000917117.1
   MetaNetX MNXR95480

10. AMP nucleosidase, EC 3.2.2.4
   AMP + H2O -> Adenine + alpha-D-Ribose 5-phosphate  (cytosol)
   Genes: WGK_RS10280 or WP_001060226.1
   MetaNetX MNXR68363

11. adenine deaminase, EC 3.5.4.2
   Adenine + H2O + H+ -> Hypoxanthine + Ammonium  (cytosol)
   Genes: WP_001065681.1 or WGK_RS01590
   Rhea 23691; KEGG R01244; MetaNetX MNXR95443

12. hypoxanthine dehydrogenase, EC 1.17.1.4
   H2O + Hypoxanthine + NAD+ -> H+ + NADH + Xanthine  (cytosol)
   Genes: WGK_RS05735 or WGK_RS05730 or WGK_RS05725
   Rhea 24673; KEGG R01768; MetaNetX MNXR100747

13. Purine-Nucleoside Phosphorylase (Xanthosine), EC 2.4.2.-, 2.4.2.1
   phosphate + xanthosine <-> alpha-D-Ribose 1-phosphate + Xanthine  (cytosol)
   Genes: WGK_RS20015 or WGK_RS08175 or (WP_000283878.1 or WP_000224879.1)
   Rhea 27641; KEGG R02297; MetaNetX MNXR103349

14. Purine-Nucleoside Phosphorylase (Adenosine), EC 2.4.2.1
   Adenosine + phosphate <-> Adenine + alpha-D-Ribose 1-phosphate  (cytosol)
   Genes: WGK_RS20015 or WGK_RS08175 or (WP_000224879.1 or WP_000283878.1)
   Rhea 27645; KEGG R01561; MetaNetX MNXR103343

15. Ap4A hydrolase, EC 3.6.1.41
   P(1),P(4)-bis(5-adenosyl) tetraphosphate(4-) + H2O -> 2 ADP + 2 H+  (cytosol)
   Genes: WGK_RS19675
   MetaNetX MNXR734

16. 3, 5-Bisphosphate Nucleotidase, EC 3.1.3.7, 3.1.3.97
   H2O + adenosine 3,5-bismonophosphate(4-) -> AMP + phosphate  (cytosol)
   Genes: WGK_RS20715
   Rhea 10043; KEGG R00188; MetaNetX MNXR96321

17. 3,5-Cyclic-nucleotide 5-nucleotidohydrolase
   3,5-Cyclic nucleotide + H2O <-> Nucleoside 5-phosphate  (cytosol)
   Genes: WGK_RS04735

18. ATPcytidine 5-Phosphotransferase, EC 2.7.1.213, 2.7.1.48
   ATP + Cytidine -> ADP + CMP + H+  (cytosol)
   Genes: WGK_RS09735 or WP_001295424.1 or (WGK_RS06040 or WP_000808354.1)
   Rhea 24677; KEGG R00513; MetaNetX MNXR97041

19. cytidine kinase (GTP), EC 2.7.1.213, 2.7.1.48
   Cytidine + GTP -> CMP + GDP + H+  (cytosol)
   Genes: WGK_RS09735 or WP_001295424.1 or (WP_000808354.1 or WGK_RS06040)
   Rhea 28165; KEGG R00517; MetaNetX MNXR97042

20. Cytidylate Kinase (CMP), EC 2.7.4.14, 2.7.4.25
   ATP + CMP <-> ADP + CDP  (cytosol)
   Genes: WP_000125016.1 or WGK_RS15545
   Rhea 11603; KEGG R00512; MetaNetX MNXR97047

21. adenylate kinase (CTP)
   AMP + CTP <-> ADP + CDP  (cytosol)
   Genes: 1169362.3.1060_17.peg

22. Nucleoside-Diphosphate Kinase (ATP:CDP), EC 2.7.4.6
   ATP + CDP <-> ADP + CTP  (cytosol)
   Genes: WGK_RS07470 or WP_000963837.1
   Rhea 25240; KEGG R00570; MetaNetX MNXR101936

23. dCTP deaminase, EC 3.5.4.13
   CTP + H2O + H+ -> Ammonium + UTP  (cytosol)
   Genes: WGK_RS09740 or WP_001234767.1
   MetaNetX MNXR82167

24. CTP Synthase (NH3), EC 6.3.4.2
   ATP + Ammonium + UTP -> ADP + CTP + 2 H+ + phosphate  (cytosol)
   Genes: WGK_RS06155 or (WGK_RS04095 or WP_000207680.1)
   Rhea 16600; KEGG R00571; MetaNetX MNXR96944

25. ribonucleoside-triphosphate reductase (CTP), EC 1.17.4.2
   CTP + Reduced thioredoxin -> dCTP + H2O + Oxidized thioredoxin  (cytosol)
   Genes: WGK_RS20605
   KEGG R02022; MetaNetX MNXR104076

26. adenylate kinase (dCTP)
   AMP + dCTP <-> ADP + dCDP  (cytosol)
   Genes: 1169362.3.1060_17.peg

27. Cytidylate Kinase (dCMP), EC 2.7.4.13, 2.7.4.14, 2.7.4.25
   ATP + dCMP <-> ADP + dCDP  (cytosol)
   Genes: WGK_RS15545 or WP_000125016.1
   Rhea 25097; KEGG R01665; MetaNetX MNXR97053

28. Nucleoside-Diphosphate Kinase (ATP:dCDP), EC 2.7.4.6
   ATP + dCDP <-> ADP + dCTP  (cytosol)
   Genes: WGK_RS07470 or WP_000963837.1
   Rhea 27681; KEGG R02326; MetaNetX MNXR101939

29. dCTP deaminase, EC 3.5.4.13
   dCTP + H2O + H+ -> dUTP + Ammonium  (cytosol)
   Genes: WGK_RS09740 or WP_001234767.1
   Rhea 22683; KEGG R02325; MetaNetX MNXR97201

30. adenylate kinase (dUTP)
   AMP + dUTP <-> ADP + dUDP  (cytosol)
   Genes: 1169362.3.1060_17.peg

31. Nucleoside-Diphosphate Kinase (ATP:dUDP), EC 2.7.4.6
   ATP + dUDP <-> ADP + dUTP  (cytosol)
   Genes: WGK_RS07470 or WP_000963837.1
   Rhea 28585; KEGG R02331; MetaNetX MNXR101938

32. ATP:dUMP Phosphotransferase, EC 3.2.1.18
   ATP + dUMP <-> ADP + dUDP  (cytosol)
   Genes: (WGK_RS21335 or WGK_RS01725 or WP_001295237.1) or WP_001257005.1
   MetaNetX MNXR70065

33. UTPcytidine 5-phosphotransferase, EC 2.7.1.48
   Cytidine + UTP -> CMP + H+ + UDP  (cytosol)
   Genes: WGK_RS09735 or WP_001295424.1 or (WP_000808354.1 or WGK_RS06040)
   MetaNetX MNXR73672

34. Nucleoside-Diphosphate Kinase (ATP:UDP), EC 2.7.4.6
   ATP + UDP <-> ADP + UTP  (cytosol)
   Genes: 1169362.3.3194_16.peg
   Rhea 25101; KEGG R00156; MetaNetX MNXR101935

35. ribonucleoside-triphosphate reductase (UTP), EC 1.17.4.2
   Reduced thioredoxin + UTP -> dUTP + H2O + Oxidized thioredoxin  (cytosol)
   Genes: WGK_RS20605
   KEGG R02023; MetaNetX MNXR104079

36. Uridine triphosphate:AMP phosphotransferase, EC 2.7.4.10
   AMP + UTP <-> ADP + UDP  (cytosol)
   Genes: 1169362.3.1060_17.peg
   MetaNetX MNXR73615

37. Ribonucleoside-Diphosphate Reductase (CDP), EC 1.17.4.1
   CDP + Reduced thioredoxin -> dCDP + H2O + Oxidized thioredoxin  (cytosol)
   Genes: (WGK_RS08915 or WGK_RS25430) or (WGK_RS06675 and WGK_RS06685 and WGK_RS06680) or WGK_RS08920
   KEGG R02024; MetaNetX MNXR104064

38. Deoxyguanylate Kinase (dGMP:ATP), EC 2.7.4.12, 2.7.4.13, 2.7.4.8
   ATP + dGMP <-> ADP + dGDP  (cytosol)
   Genes: (WP_001295237.1 or WGK_RS01725 or WGK_RS21335) or (WP_001295237.1 or WGK_RS01725 or WGK_RS21335)
   Rhea 12700; KEGG R02090; MetaNetX MNXR97320

39. adenylate kinase (dGTP)
   AMP + dGTP <-> ADP + dGDP  (cytosol)
   Genes: 1169362.3.1060_17.peg

40. Nucleoside-Diphosphate Kinase (ATP:dGDP), EC 2.7.4.6
   ATP + dGDP <-> ADP + dGTP  (cytosol)
   Genes: WGK_RS07470 or WP_000963837.1
   Rhea 27693; KEGG R01857; MetaNetX MNXR96118

41. Nucleoside triphosphate tripolyhydrolase, EC 3.1.5.1
   dGTP + H2O -> Deoxyguanosine + triphosphate(5-)  (cytosol)
   Genes: WP_000057086.1
   MetaNetX MNXR69563

42. adenylate kinase (Inorganic triphosphate), EC 2.7.4.3
   AMP + triphosphate(5-) <-> ADP + Diphosphate  (cytosol)
   Genes: WGK_RS17650 or WP_001220233.1
   MetaNetX MNXR480

43. Deoxyuridine Kinase (ATP:Deoxyuridine), EC 2.7.1.145, 2.7.1.21
   ATP + Deoxyuridine -> ADP + dUMP + H+  (cytosol)
   Genes: (WP_000068076.1 or WGK_RS13510) or WP_001173653.1
   Rhea 28209; KEGG R02099; MetaNetX MNXR97817

44. Thymidylate Synthase, EC 2.1.1.45
   dUMP + 5,10-Methylenetetrahydrofolate -> 7,8-Dihydrofolate + dTMP  (cytosol)
   Genes: 1169362.3.3515_20.peg
   KEGG R02101; MetaNetX MNXR104889

45. DTMP Kinase, EC 2.7.4.12, 2.7.4.13, 2.7.4.9
   ATP + dTMP -> ADP + dTDP  (cytosol)
   Genes: WGK_RS14420 or WP_001257005.1
   Rhea 13520; KEGG R02094; MetaNetX MNXR97804

46. adenylate kinase (dTTP)
   AMP + dTTP <-> ADP + dTDP  (cytosol)
   Genes: 1169362.3.1060_17.peg

47. Nucleoside-Diphosphate Kinase (ATP:dTDP), EC 2.7.4.6
   ATP + dTDP <-> ADP + dTTP  (cytosol)
   Genes: WGK_RS07470 or WP_000963837.1
   Rhea 27685; KEGG R02093; MetaNetX MNXR101937

48. Deoxyuridine Phosphorylase, EC 2.4.2.1, 2.4.2.2, 2.4.2.3, 2.4.2.4
   Deoxyuridine + phosphate <-> 2-Deoxy-D-ribose 1-phosphate + uracil  (cytosol)
   Genes: WGK_RS20015 or (WP_000224879.1 or WP_000283878.1)
   Rhea 22827; KEGG R02484; MetaNetX MNXR97818

49. guanosine-5-triphosphate,3-diphosphate diphosphatase, EC 3.6.1.40
   Guanosine 3-diphosphate 5-triphosphate + H2O -> H+ + phosphate + Guanosine 3,5-bis(diphosphate)  (cytosol)
   Genes: WGK_RS01085 or WP_001442068.1
   MetaNetX MNXR69191

50. guanosine-3,5-bis(diphosphate) 3-diphosphatase, EC 3.1.7.2
   H2O + Guanosine 3,5-bis(diphosphate) -> GDP + Diphosphate  (cytosol)
   Genes: WGK_RS06135 or WGK_RS01715
   MetaNetX MNXR69771

51. Inosine hydrolase, EC 3.2.2.8
   H2O + Inosine -> Hypoxanthine + D-ribose  (cytosol)
   Genes: WGK_RS09280 or WGK_RS19785
   MetaNetX MNXR69281

52. Nucleoside-Diphosphate Kinase (ATP:GDP), EC 2.7.4.6
   ATP + GDP <-> ADP + GTP  (cytosol)
   Genes: WGK_RS07470 or WP_000963837.1
   Rhea 27689; KEGG R00330; MetaNetX MNXR96119

53. Nucleoside-Diphosphate Kinase (ATP:DIDP), EC 2.7.4.6
   ATP + dIDP <-> ADP + dITP(4-)  (cytosol)
   Genes: WP_000963837.1
   Rhea 30942; KEGG R03530; MetaNetX MNXR101934

54. ATP:nucleoside-phosphate phosphotransferase
   ATP + Nucleoside phosphate <-> ADP + Nucleoside diphosphate  (cytosol)
   Genes: WP_001295237.1 or WGK_RS01725 or WGK_RS21335

55. 5-Nucleotidase (dAMP), EC 3.1.3.5, 3.1.3.89
   dAMP(2-) + H2O -> 2-deoxyadenosine + phosphate  (cytosol)
   Genes: WGK_RS17620 or WGK_RS00170 or WGK_RS00160 or WGK_RS00175
   Rhea 29374; KEGG R02088; MetaNetX MNXR102036

56. Deoxyadenosine Deaminase, EC 3.5.4.4
   2-deoxyadenosine + H2O + H+ -> Deoxyinosine + Ammonium  (cytosol)
   Genes: WGK_RS12160 or WP_000567511.1
   Rhea 28193; KEGG R02556; MetaNetX MNXR97076

57. 5-Nucleotidase (AMP), EC 3.1.3.5
   AMP + H2O -> Adenosine + phosphate  (cytosol)
   Genes: WGK_RS00175 or WGK_RS00170 or WGK_RS00160 or WGK_RS17620
   Rhea 29378; KEGG R00183; MetaNetX MNXR102037

58. Adenosine Kinase, EC 2.7.1.20, 2.7.1.74
   Adenosine + ATP -> ADP + AMP + H+  (cytosol)
   Genes: WGK_RS19420 or WP_001269524.1
   Rhea 20827; KEGG R00185; MetaNetX MNXR95456

59. 5-Nucleotidase (dGMP), EC 3.1.3.5, 3.1.3.89
   dGMP + H2O -> Deoxyguanosine + phosphate  (cytosol)
   Genes: WGK_RS17620 or WGK_RS00160 or WGK_RS00170 or WGK_RS00175
   Rhea 29382; KEGG R01968; MetaNetX MNXR102038

60. 3, 5-Cyclic-Nucleotide Phosphodiesterase, EC 3.1.4.17, 3.1.4.35
   3,5-cyclic GMP(1-) + H2O -> GMP + H+  (cytosol)
   Genes: WGK_RS04735
   Rhea 16960; KEGG R01234; MetaNetX MNXR100078

61. Guanylate Kinase (GMP:ATP), EC 2.7.4.8
   ATP + GMP <-> ADP + GDP  (cytosol)
   Genes: (WGK_RS21335 or WGK_RS01725 or WP_001295237.1) or (WP_001295237.1 or WGK_RS21335 or WGK_RS01725)
   Rhea 20783; KEGG R00332; MetaNetX MNXR100144

62. guanylate kinase (GMPdATP), EC 2.7.4.8
   dATP + GMP <-> dADP + GDP  (cytosol)
   Genes: WGK_RS21335 or WGK_RS01725 or WP_001295237.1
   MetaNetX MNXR69139

63. adenylate kinase (dATP)
   AMP + dATP <-> ADP + dADP  (cytosol)
   Genes: 1169362.3.1060_17.peg

64. Nucleoside-Diphosphate Kinase (ATP:dADP), EC 2.7.4.6
   ATP + dADP <-> ADP + dATP  (cytosol)
   Genes: WGK_RS07470 or WP_000963837.1
   Rhea 27677; KEGG R01137; MetaNetX MNXR101940

65. ATP:AMP Phosphotransferase Ec:2.7.4.11
   ATP + dAMP(2-) <-> ADP + dADP  (cytosol)
   Genes: WGK_RS17650 or WP_001220233.1
   MetaNetX MNXR68634

66. GMP Reductase, EC 1.7.1.7
   GMP + 2 H+ + NADPH -> IMP + NADP+ + Ammonium  (cytosol)
   Genes: 1169362.3.693.peg
   Rhea 17188; KEGG R01134; MetaNetX MNXR100382

67. Adenylosuccinate Synthase, EC 6.3.4.4
   L-aspartate + GTP + IMP -> N6-(1,2-Dicarboxyethyl)-AMP + GDP + 2 H+ + phosphate  (cytosol)
   Genes: 1169362.3.373.peg
   Rhea 15756; KEGG R01135; MetaNetX MNXR95495

68. IMP Dehydrogenase, EC 1.1.1.205
   H2O + IMP + NAD+ -> H+ + NADH + Xanthosine 5-phosphate  (cytosol)
   Genes: 1169362.3.3180_19.peg
   Rhea 11711; KEGG R01130; MetaNetX MNXR100830

69. GMP Synthase, EC 6.3.5.2
   ATP + L-glutamine + H2O + Xanthosine 5-phosphate -> AMP + L-glutamate + GMP + 2 H+ + Diphosphate  (cytosol)
   Genes: 1169362.3.3181_17.peg
   Rhea 11683; KEGG R01231; MetaNetX MNXR100384

70. 5-Nucleotidase (GMP), EC 3.1.3.5
   GMP + H2O -> Guanosine + phosphate  (cytosol)
   Genes: WGK_RS17620 or WGK_RS00160 or WGK_RS00170 or WGK_RS00175
   Rhea 27717; KEGG R01227; MetaNetX MNXR100381

71. Guanosine ribohydrolase, EC 3.2.2.1
   Guanosine + H2O -> Guanine + D-ribose  (cytosol)
   Genes: WGK_RS19785 or WGK_RS09280
   MetaNetX MNXR69180

72. guanosine kinase, EC 2.7.1.73
   ATP + Guanosine -> ADP + GMP + H+  (cytosol)
   Genes: WGK_RS17635
   MetaNetX MNXR2817

73. Guanosine Aminohydrolase, EC 3.5.4.15
   Guanosine + H2O + H+ <-> Ammonium + xanthosine  (cytosol)
   Genes: WGK_RS09905
   KEGG R02145; MetaNetX MNXR105466

74. Xanthosine hydrolase, EC 3.2.2.8
   H2O + xanthosine -> D-ribose + Xanthine  (cytosol)
   Genes: WGK_RS19785 or WGK_RS09280
   MetaNetX MNXR70077

75. 5-Nucleotidase (XMP), EC 3.1.3.5
   H2O + Xanthosine 5-phosphate -> phosphate + xanthosine  (cytosol)
   Genes: WGK_RS00175 or WGK_RS00170 or WGK_RS00160 or WGK_RS17620
   Rhea 28533; KEGG R02719; MetaNetX MNXR102029

76. Ribonucleoside-Diphosphate Reductase (ADP), EC 1.17.4.1
   ADP + Reduced thioredoxin -> dADP + H2O + Oxidized thioredoxin  (cytosol)
   Genes: (WGK_RS08915 or WGK_RS25430) or (WGK_RS06680 and WGK_RS06685 and WGK_RS06675) or WGK_RS08920
   KEGG R02017; MetaNetX MNXR104060

77. Ribonucleoside-Diphosphate Reductase (GDP), EC 1.17.4.1
   GDP + Reduced thioredoxin -> dGDP + H2O + Oxidized thioredoxin  (cytosol)
   Genes: (WGK_RS08915 or WGK_RS25430) or (WGK_RS06675 and WGK_RS06685 and WGK_RS06680) or WGK_RS08920
   KEGG R02019; MetaNetX MNXR104062

78. Ribonucleoside-Diphosphate Reductase (UDP), EC 1.17.4.1
   Reduced thioredoxin + UDP -> dUDP + H2O + Oxidized thioredoxin  (cytosol)
   Genes: (WGK_RS25430 or WGK_RS08915) or (WGK_RS06685 and WGK_RS06675 and WGK_RS06680) or WGK_RS08920
   KEGG R02018; MetaNetX MNXR104066

79. ribonucleoside-triphosphate reductase (ATP), EC 1.17.4.2
   ATP + Reduced thioredoxin -> dATP + H2O + Oxidized thioredoxin  (cytosol)
   Genes: WGK_RS20605
   KEGG R02014; MetaNetX MNXR104070

80. ribonucleoside-triphosphate reductase (GTP), EC 1.17.4.2
   GTP + Reduced thioredoxin -> dGTP + H2O + Oxidized thioredoxin  (cytosol)
   Genes: WGK_RS20605
   KEGG R02020; MetaNetX MNXR104073

81. Sulfate Adenylyltransferase, EC 2.7.7.4
   ATP + H+ + sulfate -> 5-adenylyl sulfate(2-) + Diphosphate  (cytosol)
   Genes: 1169362.3.3440_9.peg or 1169362.3.3441_10.peg
   KEGG R00529; MetaNetX MNXR104240

82. Adenylyl-Sulfate Kinase, EC 2.7.1.25
   5-adenylyl sulfate(2-) + ATP -> ADP + H+ + Phosphoadenosine phosphosulfate  (cytosol)
   Genes: 1169362.3.3439.peg
   Rhea 24155; KEGG R00509; MetaNetX MNXR95159

83. Thymidine Kinase (ATP:Thymidine), EC 2.7.1.145, 2.7.1.21
   ATP + Thymidine -> ADP + dTMP + H+  (cytosol)
   Genes: (WGK_RS13510 or WP_000068076.1) or WP_001173653.1
   KEGG R01567; MetaNetX MNXR104885

84. UMP Kinase, EC 2.7.4.14, 2.7.4.22, 2.7.4.4
   ATP + UMP <-> ADP + UDP  (cytosol)
   Genes: (WGK_RS17650 or WP_001220233.1) or (WGK_RS21335 or WGK_RS01725 or WP_001295237.1)
   KEGG R00158; MetaNetX MNXR105118

85. ITPcytidine 5-phosphotransferase, EC 2.7.4.14
   Cytidine + ITP(3-) -> CMP + H+ + IDP(3-)  (cytosol)
   Genes: (WP_000125016.1 or WGK_RS15545) or (WGK_RS06040 or WP_000808354.1)
   MetaNetX MNXR73711

86. Nucleoside-Diphosphate Kinase (ATP:IDP), EC 2.7.4.6
   ATP + IDP(3-) <-> ADP + ITP(3-)  (cytosol)
   Genes: WGK_RS07470 or WP_000963837.1
   Rhea 30350; KEGG R00722; MetaNetX MNXR101941

Genes: WGK_RS20720, WP_001065681.1, WGK_RS01590, 1169362.3.1060_17.peg, WGK_RS17650, WP_001220233.1, WGK_RS04620, WP_000281691.1, WGK_RS00950, WGK_RS19420, WP_001269524.1, WGK_RS04725, WP_000917117.1, 1169362.3.3439.peg, 1169362.3.373.peg, WGK_RS10280, WP_001060226.1, WGK_RS19675, WGK_RS20715, WGK_RS04735, WGK_RS06155, WGK_RS04095, WP_000207680.1, WGK_RS09735, WP_001295424.1, WGK_RS06040, WP_000808354.1, WP_000125016.1, WGK_RS15545, WGK_RS12160, WP_000567511.1, WGK_RS09740, WP_001234767.1, WP_001295237.1, WGK_RS01725, WGK_RS21335, WGK_RS14420, WP_001257005.1, WP_000068076.1, WGK_RS13510, WP_001173653.1, WGK_RS20015, WP_000224879.1, WP_000283878.1, 1169362.3.693.peg, 1169362.3.3181_17.peg, WGK_RS19785, WGK_RS09280, WGK_RS17635, WGK_RS01085, WP_001442068.1, WGK_RS05735, WGK_RS05730, WGK_RS05725, 1169362.3.3180_19.peg, WGK_RS07470, WP_000963837.1, 1169362.3.3194_16.peg, WGK_RS00175, WGK_RS00170, WGK_RS00160, WGK_RS17620, WP_000057086.1, WGK_RS06135, WGK_RS01715, WGK_RS08175, WGK_RS08915, WGK_RS25430, WGK_RS06680, WGK_RS06685, WGK_RS06675, WGK_RS08920, WGK_RS20605, 1169362.3.3440_9.peg, 1169362.3.3441_10.peg, 1169362.3.3515_20.peg, WGK_RS09905

Subsystem: Nucleotide interconversion